AGORA2 Salmonella enterica subsp enterica serovar Agona str 19 F 03: Valine, leucine, and isoleucine metabolism
Organism: Salmonella enterica subsp enterica serovar Agona str 19 F 03
35 reactions and 39 genes.

1. acyl-CoA dehydrogenase (Isobutiryl-CoA), EC 1.3.8.1
   2 isobutyryl-CoA(4-) + O2 -> 2 2-Methylprop-2-enoyl-CoA + 2 H2O  (cytosol)
   Genes: SA19_RS24815

2. (2S)-alpha-Leucine 2,3-aminomutase
   L-leucine <-> (3R)-beta-Leucine  (cytosol)
   Genes: SA19_RS11030

3. dihydroxy-acid dehydratase (2,3-dihydroxy-3-methylbutanoate), EC 4.2.1.9
   (R)-2,3-Dihydroxy-3-methylbutanoate -> 3-methyl-2-oxobutanoate + H2O  (cytosol)
   Genes: 1265668.3.3821.peg

4. 3-methyl-2-oxobutanoate synthase, EC 2.3.3.13, 4.1.3.12
   3-Carboxy-3-hydroxy-4-methylpentanoate + CoA + H+ <-> 3-methyl-2-oxobutanoate + Acetyl-CoA + H2O  (cytosol)
   Genes: 1265668.3.199.peg

5. Valine Transaminase, EC 2.6.1.42, 2.6.1.6
   2-Oxoglutarate + L-valine <-> 3-methyl-2-oxobutanoate + L-glutamate  (cytosol)
   Genes: 1265668.3.3820_18.peg

6. Valine-pyruvate aminotransferase, reversible, EC 2.6.1.66
   Pyruvate + L-valine <-> 3-methyl-2-oxobutanoate + L-alanine  (cytosol)
   Genes: 1265668.3.3400.peg

7. Isoleucine Transaminase, EC 2.6.1.42
   2-Oxoglutarate + L-isoleucine <-> 3-methyl-2-oxopentanoate + L-glutamate  (cytosol)
   Genes: 1265668.3.3820_18.peg

8. 2-oxoisovalerate dehydrogenase (acylating; 3-methyl-2-oxopentanoate), EC 1.2.1.25
   3-methyl-2-oxopentanoate + CoA + NAD+ -> 2-methylbutanoyl-CoA(4-) + CO2 + NADH  (cytosol)

9. (S)-2-methylbutanoyl-CoA:oxygen 2,3-oxidoreductase, EC 1.3.8.1
   2 2-methylbutanoyl-CoA(4-) + O2 -> 2 2-methylcrotonoyl-CoA(4-) + 2 H2O  (cytosol)
   Genes: SA19_RS24815

10. Leucine Transaminase, EC 2.6.1.42, 2.6.1.6, 2.6.1.67
   2-Oxoglutarate + L-leucine <-> 4-methyl-2-oxopentanoate + L-glutamate  (cytosol)
   Genes: 1265668.3.3820_18.peg

11. 2-oxoisovalerate dehydrogenase (acylating; 4-methyl-2-oxopentaoate), EC 1.2.1.25
   4-methyl-2-oxopentanoate + CoA + NAD+ <-> CO2 + Isovaleryl-CoA + NADH  (cytosol)

12. 3 hydroxyisobutyrate dehydrogenase, EC 1.1.1.31
   3-hydroxy-2-methylpropanoate + NAD+ -> 2-methyl-3-oxopropanoate + H+ + NADH  (cytosol)
   Genes: SA19_RS20920 or SA19_RS24380

13. methylmalonate-semialdehyde dehydrogenase, EC 1.2.1.27
   2-methyl-3-oxopropanoate + CoA + NAD+ -> CO2 + NADH + Propanoyl-CoA  (cytosol)
   Genes: SA19_RS26715

14. (2R,3S)-3-methylmalate:NAD+ oxidoreductase
   D-erythro-3-Methylmalate + NAD+ -> 2-Oxobutanoate + CO2 + NADH  (cytosol)
   Genes: 1265668.3.198.peg

15. (S)-2-Aceto-2-hydroxybutanoate pyruvate-lyase (carboxylating), EC 2.2.1.6
   2-Oxobutanoate + Hydroxy ethyl Thiamin diphosphate <-> (S)-2-Aceto-2-hydroxybutanoate + Thiamine diphosphate  (cytosol)
   Genes: 1265668.3.202_6.peg or 1265668.3.203_7.peg or 1265668.3.3586_7.peg or 1265668.3.3587_6.peg or 1265668.3.3818_6.peg or 1265668.3.3819_7.peg

16. (S)-2-Aceto-2-hydroxybutanoate isomerase, EC 1.1.1.86, 5.4.99.3
   (S)-2-Aceto-2-hydroxybutanoate <-> (R)-3-Hydroxy-3-methyl-2-oxopentanoate  (cytosol)
   Genes: (WP_000024941.1 or SA19_RS24050) or (WP_000024941.1 or SA19_RS24050)

17. (R)-2,3-Dihydroxy-3-methylpentanoate:NADP+ oxidoreductase, EC 1.1.1.86
   (R)-2,3-Dihydroxy-3-methylpentanoate + NADP+ <-> (R)-3-Hydroxy-3-methyl-2-oxopentanoate + H+ + NADPH  (cytosol)
   Genes: (WP_000024941.1 or SA19_RS24050) or (WP_000024941.1 or SA19_RS24050)

18. ketol-acid reductoisomerase (2-Acetolactate), EC 1.1.1.86
   (S)-2-Aceto-2-hydroxybutanoate + H+ + NADPH <-> (R)-2,3-Dihydroxy-3-methylpentanoate + NADP+  (cytosol)
   Genes: 1265668.3.3826.peg

19. Dihydroxy-acid dehydratase (2,3-dihydroxy-3-methylpentanoate), EC 4.2.1.9
   (R)-2,3-Dihydroxy-3-methylpentanoate -> 3-methyl-2-oxopentanoate + H2O  (cytosol)
   Genes: 1265668.3.3821.peg

20. pyruvatethiamin diphosphate acetaldehydetransferase, EC 2.2.1.6
   H+ + Pyruvate + Thiamine diphosphate -> CO2 + Hydroxy ethyl Thiamin diphosphate  (cytosol)
   Genes: SA19_RS21005 or ((SA19_RS07720 or WP_001563086.1 or SA19_RS23030 or SA19_RS24015) and (SA19_RS07715 or SA19_RS23035 or SA19_RS24010)) or SA19_RS07905 or WP_000168438.1 or SA19_RS21005

21. 2-Acetolactate pyruvate-lyase (carboxylating), EC 2.2.1.6
   (S)-2-Acetolactate + Thiamine diphosphate <-> Hydroxy ethyl Thiamin diphosphate + Pyruvate  (cytosol)
   Genes: 1265668.3.202_6.peg or 1265668.3.203_7.peg or 1265668.3.3586_7.peg or 1265668.3.3587_6.peg or 1265668.3.3818_6.peg or 1265668.3.3819_7.peg

22. acetolactate synthase, EC 2.2.1.6
   H+ + 2 Pyruvate -> (S)-2-Acetolactate + CO2  (cytosol)
   Genes: WP_000168438.1

23. (S)-2-Acetolactate isomerase, EC 5.4.99.3, 1.1.1.86
   (S)-2-Acetolactate <-> 2-Oxo-3-hydroxyisovalerate  (cytosol)
   Genes: 1265668.3.3826.peg

24. ketol-acid reductoisomerase (2,3-dihydroxy-3-methylbutanoate), EC 1.1.1.86
   (R)-2,3-Dihydroxy-3-methylbutanoate + NADP+ <-> 2-Oxo-3-hydroxyisovalerate + H+ + NADPH  (cytosol)
   Genes: 1265668.3.3826.peg

25. ketol-acid reductoisomerase (2,3-dihydroxy-3-methylbutanoate), EC 1.1.1.86
   (R)-2,3-Dihydroxy-3-methylbutanoate + NADP+ <-> (S)-2-Acetolactate + H+ + NADPH  (cytosol)
   Genes: 1265668.3.3826.peg

26. Lipoamide synthase, EC 1.2.4.1
   S-Acetyldihydrolipoamide + Thiamine diphosphate -> Hydroxy ethyl Thiamin diphosphate + lipoamide  (cytosol)
   Genes: SA19_RS07905

27. 3-isopropylmalate dehydrogenase (EC 1.1.1.85)
   3-Carboxy-2-hydroxy-4-methylpentanoate + NAD+ <-> 3-Carboxy-4-methyl-2-oxopentanoate + H+ + NADH  (cytosol)
   Genes: 1265668.3.198.peg

28. 2-Oxo-4-methyl-3-carboxypentanoate decarboxylation, EC 1.1.1.85
   3-Carboxy-4-methyl-2-oxopentanoate + H+ -> 4-methyl-2-oxopentanoate + CO2  (cytosol)

29. 3-isopropylmalate dehydratase, EC 4.2.1.33
   3-Carboxy-2-hydroxy-4-methylpentanoate <-> 2-Isopropylmaleate + H2O  (cytosol)
   Genes: 1265668.3.196_16.peg or 1265668.3.197_15.peg or 1265668.3.2100_16.peg or 1265668.3.2101_15.peg

30. 2-isopropylmalate hydratase, EC 4.2.1.33
   2-Isopropylmaleate + H2O <-> 3-Carboxy-3-hydroxy-4-methylpentanoate  (cytosol)
   Genes: 1265668.3.196_16.peg or 1265668.3.197_15.peg or 1265668.3.2100_16.peg or 1265668.3.2101_15.peg

31. 2-Methylacetyl-CoA thiolase, EC 2.3.1.16
   2-methylacetoacetyl-CoA(4-) + CoA -> Acetyl-CoA + Propanoyl-CoA  (cytosol)
   Genes: SA19_RS24375 or SA19_RS20925 or WP_001248128.1 or WP_000438781.1

32. (2R,3S)-2-methylmalyl-CoA hydro-lyase (2-methylfumaryl-CoA-forming)
   L-erythro-3-Methylmalyl-CoA <-> H2O + H+ + Mesaconyl-CoA  (cytosol)
   Genes: SA19_RS24380 or SA19_RS20920

33. methylmalonate-semialdehyde dehydrogenase (propanol), EC 1.2.1.27
   CoA + NAD+ + Propanal -> H+ + NADH + Propanoyl-CoA  (cytosol)
   Genes: SA19_RS20290

34. methylmalonate-semialdehyde dehydrogenase (malonic semialdehyde), EC 1.2.1.27
   CoA + 3-oxopropanoate + NAD+ -> Acetyl-CoA + CO2 + NADH  (cytosol)
   Genes: SA19_RS26715

35. L-Valine carboxy-lyase
   H+ + L-valine <-> CO2 + Isobutylamine  (cytosol)
   Genes: WP_000992186.1